Methionine and cysteine metabolism in Salmonella enterica subsp enterica serovar Heidelberg str CFSAN00322
Subsystem of AGORA2 Salmonella enterica subsp enterica serovar Heidelberg str CFSAN00322, a genome-scale metabolic model of Salmonella enterica subsp enterica serovar Heidelberg str CFSAN00322, version 2.01. It holds 20 reactions and 22 genes.

reaction | equation | compartment | EC | gene rule | PMID
Methyltransferase | 5 Methyltetrahydropteroyltri L glutamate + S-Adenosyl-L-homocysteine + H+ <=> S-Adenosyl-L-methionine + Tetrahydropteroyltri L glutamate | cytosol | 2.1.1.- | CFSAN00322_RS24520 | -
S-adenosylhomocysteine nucleosidase reversible | S-Adenosyl-L-homocysteine + H2O <=> Adenine + S-Ribosyl-L-homocysteine | cytosol | 3.2.2.9 | CFSAN00322_RS38205 and CFSAN00322_RS38205 | -
S-ribosylhomocysteine cleavage enzyme | S-Ribosyl-L-homocysteine => 4,5-dihydroxy-2,3-pentanedione + L-homocysteine | cytosol | 4.4.1.21 | CFSAN00322_RS35765 | -
Cystathionine Beta-Synthase | L-homocysteine + L-serine => L-cystathionine + H2O | cytosol | 4.2.1.22 | 1182164.3.2137_5.peg or 1182164.3.2148_7.peg | -
cystathionine b-lyase | L-cystathionine + H2O => L-homocysteine + Ammonium + Pyruvate | cytosol | 4.4.1.8 | CFSAN00322_RS46100 | -
Methionine Synthase | 5-Methyltetrahydrofolate + L-homocysteine => H+ + L-methionine + 5,6,7,8-Tetrahydrofolate | cytosol | 2.1.1.13 | 1182164.3.2229.peg | -
Methionine Adenosyltransferase | ATP + H2O + L-methionine => S-Adenosyl-L-methionine + phosphate + Diphosphate | cytosol | 2.5.1.6 | CFSAN00322_RS45745 | -
L-methionine-S-oxide reductase, reversible | L-Methionine Sulfoxide + Reduced thioredoxin <=> H2O + L-methionine + Oxidized thioredoxin | cytosol | 1.8.4.13, 1.8.4.14 | CFSAN00322_RS39415 | -
cysteine synthase (Thiosulfate) | O-Acetyl-L-serine + Reduced thioredoxin + thiosulfate(2-) <=> Acetate + L-cysteine + H+ + Sulfite + Oxidized thioredoxin | cytosol | 2.5.1.47 | CFSAN00322_RS34485 | -
Cysteine Desulfhydrase | L-cysteine + H2O => Hydrogen sulfide + Ammonium + Pyruvate | cytosol | 4.4.1.1 | CFSAN00322_RS46100 | -
cysteine synthase | O-Acetyl-L-serine + Hydrogen sulfide => Acetate + L-cysteine + H+ | cytosol | 2.5.1.47 | 1182164.3.2137_5.peg or 1182164.3.2148_7.peg | -
O-Acetyl-L-homoserine succinate-lyase (adding cysteine) | O-Acetyl-L-homoserine + L-cysteine => Acetate + L-cystathionine + H+ | cytosol | 2.5.1.48 | 1182164.3.2576.peg | -
O-succinylhomoserine lyase reversible | L-cysteine + O-Succinyl-L-homoserine <=> L-cystathionine + H+ + Succinate | cytosol | 4.2.99.9 | CFSAN00322_RS36450 | -
O-succinylhomoserine lyase (elimination), reversible | H2O + O-Succinyl-L-homoserine <=> 2-Oxobutanoate + H+ + Ammonium + Succinate | cytosol | 4.2.99.9 | CFSAN00322_RS36450 | -
5 methyltetrahydropteroyltriglutamate homocysteine S methyltransferase | 5 Methyltetrahydropteroyltri L glutamate + L-homocysteine => L-methionine + Tetrahydropteroyltri L glutamate | cytosol | 2.1.1.14 | 1182164.3.24_18.peg | -
homoserine O-succinyltransferase | L-homoserine + Succinyl-CoA => CoA + O-Succinyl-L-homoserine | cytosol | 2.3.1.46 | 1182164.3.2221.peg | -
RE3009C | Phosphoadenosine phosphosulfate + Reduced thioredoxin => 2 H+ + adenosine 3,5-bismonophosphate(4-) + Sulfite + Oxidized thioredoxin | cytosol | - | unknown gene and CFSAN00322_RS38650 | -
Serine acetyltransferase (EC 2.3.1.30) | Acetyl-CoA + L-serine => O-Acetyl-L-serine + CoA | cytosol | 2.3.1.30 | 1182164.3.1179_1.peg or 1182164.3.4052_1.peg | -
2-keto-4-methylthiobutyrate transamination | 2-keto-4-methylthiobutyrate + L-glutamate => 2-Oxoglutarate + L-methionine | cytosol | 2.6.1.5, 2.6.1.57 | CFSAN00322_RS32505 | -
L-Serine Ammonia-Lyase Ec:4.3.1.17 | L-serine => Ammonium + Pyruvate | cytosol | 4.3.1.17 | (CFSAN00322_RS31740 or CFSAN00322_RS33145 or CFSAN00322_RS34260 or CFSAN00322_RS45100) and (CFSAN00322_RS31740 or CFSAN00322_RS33145 or CFSAN00322_RS34260 or CFSAN00322_RS45100) | -